Pentose phosphate pathway in Escherichia coli str. K-12 substr. MG1655
Subsystem of iML1515_NMN_heterolactic_anaerobic (SystemsBioinformatics/CatProductsAnalysis), a genome-scale metabolic model of Escherichia coli str. K-12 substr. MG1655. It holds 12 reactions and 14 genes.
The model file names no subsystems; reactions are grouped by the subsystem or pathway that their identifiers have in BiGG, VMH, KEGG or MetaCyc, so a group may be only a fragment of its pathway.

1. Glucose 6-phosphate dehydrogenase, EC 1.1.1.363, 1.1.1.49
   D-Glucose 6-phosphate + Nicotinamide adenine dinucleotide phosphate <-> 6-phospho-D-glucono-1,5-lactone + H+ + Nicotinamide adenine dinucleotide phosphate - reduced  (cytosol)
   Genes: zwf

2. 6-phosphogluconolactonase, EC 3.1.1.31
   6-phospho-D-glucono-1,5-lactone + H2O -> 6-Phospho-D-gluconate + H+  (cytosol)
   Genes: pgl

3. 6-phosphogluconate dehydratase, EC 4.2.1.12
   6-Phospho-D-gluconate -> 2-Dehydro-3-deoxy-D-gluconate 6-phosphate + H2O  (cytosol)
   Genes: edd Closed in the default model.

4. 2-dehydro-3-deoxy-phosphogluconate aldolase, EC 4.1.2.14, 4.1.2.55
   2-Dehydro-3-deoxy-D-gluconate 6-phosphate -> Glyceraldehyde 3-phosphate + Pyruvate  (cytosol)
   Genes: eda

5. Transaldolase, EC 2.2.1.2
   Glyceraldehyde 3-phosphate + Sedoheptulose 7-phosphate <-> D-Erythrose 4-phosphate + D-Fructose 6-phosphate  (cytosol)
   Genes: talB or talA

6. Sedoheptulose 1,7-bisphosphate D-glyceraldehyde-3-phosphate-lyase, EC 4.1.2.13
   Sedoheptulose 1,7-bisphosphate <-> Dihydroxyacetone phosphate + D-Erythrose 4-phosphate  (cytosol)
   Genes: fbaA

7. Transketolase, EC 2.2.1.1
   D-Erythrose 4-phosphate + D-Xylulose 5-phosphate <-> D-Fructose 6-phosphate + Glyceraldehyde 3-phosphate  (cytosol)
   Genes: tktA or tktB

8. Transketolase, EC 2.2.1.1
   Alpha-D-Ribose 5-phosphate + D-Xylulose 5-phosphate <-> Glyceraldehyde 3-phosphate + Sedoheptulose 7-phosphate  (cytosol)
   Genes: tktA or tktB

9. Phosphofructokinase (s7p), EC 2.7.1.11
   ATP + Sedoheptulose 7-phosphate -> ADP + H+ + Sedoheptulose 1,7-bisphosphate  (cytosol)
   Genes: pfkA

10. Phosphogluconate dehydrogenase, EC 1.1.1.44, 1.1.1.351
   6-Phospho-D-gluconate + Nicotinamide adenine dinucleotide phosphate -> CO2 + Nicotinamide adenine dinucleotide phosphate - reduced + D-Ribulose 5-phosphate  (cytosol)
   Genes: gnd

11. Ribulose 5-phosphate 3-epimerase, EC 5.1.3.1
   D-Ribulose 5-phosphate <-> D-Xylulose 5-phosphate  (cytosol)
   Genes: rpe

12. Ribose-5-phosphate isomerase, EC 5.3.1.6
   Alpha-D-Ribose 5-phosphate <-> D-Ribulose 5-phosphate  (cytosol)
   Genes: rpiA or rpiB

Genes: pfkA, eda, pgl, rpe, talB, talA, tktA, tktB, edd, gnd, zwf, fbaA, rpiA, rpiB